HeartModel (csbl/Jenior_RIPTiDe_2020): Transport (part 6 of 6)
Organism: Homo sapiens
1371 reactions and 317 genes.

- 10,13,16-docosatrienoylcarnitine [cytosol] + L-carnitine [mitochondrion] ⇌ 10,13,16-docosatrienoylcarnitine [mitochondrion] + L-carnitine [cytosol]. RCR20435, encoded by SLC22A1 or SLC25A29 or SLC25A20 or SLC22A4 or SLC22A9.
- L-carnitine [cytosol] + malonyl-carnitin [compartment p] ⇌ L-carnitine [compartment p] + malonyl-carnitin [cytosol]. RCR20438, no gene assigned.
- L-carnitine [cytosol] + O-acetylcarnitine [compartment p] ⇌ L-carnitine [compartment p] + O-acetylcarnitine [cytosol]. RCR20439, no gene assigned.
- L-carnitine [cytosol] + L-octanoylcarnitine [compartment p] ⇌ L-carnitine [compartment p] + L-octanoylcarnitine [cytosol]. RCR20440, encoded by SLC25A29 or SLC25A20.
- L-carnitine [cytosol] + O-propanoylcarnitine [compartment p] ⇌ L-carnitine [compartment p] + O-propanoylcarnitine [cytosol]. RCR20441, encoded by SLC25A29 or SLC25A20.
- 13,16,19-docosatrienoylcarnitine [cytosol] + L-carnitine [endoplasmic reticulum] ⇌ 13,16,19-docosatrienoylcarnitine [endoplasmic reticulum] + L-carnitine [cytosol]. RCR20481, encoded by SLC22A5.
- 10,13,16,19-docosatetraenoylcarnitine [cytosol] + L-carnitine [endoplasmic reticulum] ⇌ 10,13,16,19-docosatetraenoylcarnitine [endoplasmic reticulum] + L-carnitine [cytosol]. RCR20482, encoded by SLC22A5.
- 12,15,18,21-tetracosatetraenoylcarnitine [cytosol] + L-carnitine [endoplasmic reticulum] ⇌ 12,15,18,21-tetracosatetraenoylcarnitine [endoplasmic reticulum] + L-carnitine [cytosol]. RCR20483, encoded by SLC22A5.
- L-carnitine [cytosol] + linoleic-carnitine [endoplasmic reticulum] ⇌ L-carnitine [endoplasmic reticulum] + linoleic-carnitine [cytosol]. RCR20484, encoded by SLC22A5.
- L-carnitine [cytosol] + ocosatetraenoylcarnitine [endoplasmic reticulum] ⇌ L-carnitine [endoplasmic reticulum] + ocosatetraenoylcarnitine [cytosol]. RCR20488, encoded by SLC22A5.
- (4Z,7Z,10Z,13Z,16Z)-docosapentaenoylcarnitine [cytosol] + L-carnitine [endoplasmic reticulum] ⇌ (4Z,7Z,10Z,13Z,16Z)-docosapentaenoylcarnitine [endoplasmic reticulum] + L-carnitine [cytosol]. RCR20489, encoded by SLC22A5.
- (13Z,16Z)-docosadienoylcarnitine [cytosol] + L-carnitine [endoplasmic reticulum] ⇌ (13Z,16Z)-docosadienoylcarnitine [endoplasmic reticulum] + L-carnitine [cytosol]. RCR20491, encoded by SLC22A5.
- 10,13,16-docosatrienoylcarnitine [cytosol] + L-carnitine [endoplasmic reticulum] ⇌ 10,13,16-docosatrienoylcarnitine [endoplasmic reticulum] + L-carnitine [cytosol]. RCR20492, encoded by SLC22A5.
- L-carnitine [cytosol] + tricosanoylcarnitine [endoplasmic reticulum] ⇌ L-carnitine [endoplasmic reticulum] + tricosanoylcarnitine [cytosol]. RCR20493, encoded by SLC22A5.
- L-carnitine [cytosol] + tetracosanoylcarnitine [endoplasmic reticulum] ⇌ L-carnitine [endoplasmic reticulum] + tetracosanoylcarnitine [cytosol]. RCR20494, encoded by SLC22A5.
- (15Z)-tetracosenoylcarnitine [cytosol] + L-carnitine [endoplasmic reticulum] ⇌ (15Z)-tetracosenoylcarnitine [endoplasmic reticulum] + L-carnitine [cytosol]. RCR20495, encoded by SLC22A5.
- hexacosanoylcarnitine [endoplasmic reticulum] + L-carnitine [cytosol] ⇌ hexacosanoylcarnitine [cytosol] + L-carnitine [endoplasmic reticulum]. RCR20496, encoded by SLC22A5.
- hexacosenoylcarnitine [endoplasmic reticulum] + L-carnitine [cytosol] ⇌ hexacosenoylcarnitine [cytosol] + L-carnitine [endoplasmic reticulum]. RCR20497, encoded by SLC22A5.
- (9Z,12Z,15Z,18Z,21Z)-tetracosapentaenoylcarnitine [cytosol] + L-carnitine [endoplasmic reticulum] ⇌ (9Z,12Z,15Z,18Z,21Z)-tetracosapentaenoylcarnitine [endoplasmic reticulum] + L-carnitine [cytosol]. RCR20498, encoded by SLC22A5.
- (9Z,12Z,15Z,18Z)-tetracosatetraenoylcarnitine [cytosol] + L-carnitine [endoplasmic reticulum] ⇌ (9Z,12Z,15Z,18Z)-tetracosatetraenoylcarnitine [endoplasmic reticulum] + L-carnitine [cytosol]. RCR20499, encoded by SLC22A5.
- (6Z,9Z,12Z,15Z,18Z)-tetracosapentaenoylcarnitine [cytosol] + L-carnitine [endoplasmic reticulum] ⇌ (6Z,9Z,12Z,15Z,18Z)-tetracosapentaenoylcarnitine [endoplasmic reticulum] + L-carnitine [cytosol]. RCR20500, encoded by SLC22A5.
- (6Z,9Z,12Z,15Z,18Z,21Z)-tetracosahexaenoylcarnitine [cytosol] + L-carnitine [endoplasmic reticulum] ⇌ (6Z,9Z,12Z,15Z,18Z,21Z)-tetracosahexaenoylcarnitine [endoplasmic reticulum] + L-carnitine [cytosol]. RCR20501, encoded by SLC22A5.
- L-carnitine [cytosol] + octadecenoylcarnitine(7) [endoplasmic reticulum] ⇌ L-carnitine [endoplasmic reticulum] + octadecenoylcarnitine(7) [cytosol]. RCR21049, encoded by SLC22A5.
- L-carnitine [cytosol] ⇌ L-carnitine [compartment s]. RCR40298, encoded by SLC22A5 or SLC22A4. PMID 12827517, 12883891, 9933568.
- L-carnitine [compartment s] + Na+ [compartment s] → L-carnitine [cytosol] + Na+ [cytosol]. RCR41575, encoded by SLC22A5 or SLC22A15 or SLC22A16. PMID 12883891.
- 25(R)DHCA-CoA [compartment p] → 25(R)DHCA-CoA [cytosol]. RCR20517, no gene assigned.
- 25(R)DHCA-CoA [cytosol] + ATP [cytosol] + H2O [cytosol] → 25(R)DHCA-CoA [compartment p] + ADP [cytosol] + Pi [cytosol]. RCR90198, encoded by ABCD3. PMID 17173541.
- thymidine [cytosol] ⇌ thymidine [mitochondrion]. RCR20591, encoded by SLC29A1. PMID 10722669, 12838422, 14607828.
- uridine [cytosol] ⇌ uridine [compartment l]. RCR20778, encoded by SLC29A3. PMID 12838422, 15701636, 2925670.
- cytidine [cytosol] ⇌ cytidine [compartment l]. RCR20780, encoded by SLC29A3. PMID 12838422, 15701636, 2925670.
- thymidine [cytosol] ⇌ thymidine [compartment l]. RCR20782, encoded by SLC29A3. PMID 12838422, 15701636, 2925670.
- GMP [cytosol] ⇌ GMP [compartment l]. RCR20783, no gene assigned.
- guanosine [cytosol] ⇌ guanosine [compartment l]. RCR20784, encoded by SLC29A3. PMID 12838422, 15701636, 2925670.
- cholesterol [cytosol] ⇌ cholesterol [Golgi apparatus]. RCR20879, encoded by NPC1 or HDLBP.
- ATP [cytosol] + cholesterol [Golgi apparatus] + H2O [cytosol] → ADP [cytosol] + cholesterol [cytosol] + Pi [cytosol]. RCR20925, encoded by ABCA1.
- cholesterol [cytosol] ⇌ cholesterol [compartment s]. RCR40058, encoded by NPC1L1.
- ATP [cytosol] + cholesterol [cytosol] + H2O [cytosol] → ADP [cytosol] + cholesterol [compartment s] + Pi [cytosol]. RCR40213, encoded by ABCG5 or ABCG8 or ABCA1 or ABCG1.
- GMP [cytosol] ⇌ GMP [Golgi apparatus]. RCR20883, no gene assigned. PMID 7706277.
- GDP-L-fucose [cytosol] + GMP [Golgi apparatus] ⇌ GDP-L-fucose [Golgi apparatus] + GMP [cytosol]. RCR20887, encoded by SLC35C1. PMID 11326279, 11326280.
- EPA [cytosol] ⇌ EPA [endoplasmic reticulum]. RCR20964, no gene assigned.
- deoxyguanosine [cytosol] → deoxyguanosine [mitochondrion]. RCR21062, encoded by SLC29A1 or SLC29A2. PMID 3696164.
- deoxycytidine [cytosol] ⇌ deoxycytidine [nucleus]. RCR21086, encoded by SLC29A1 or SLC29A2.
- arachidonate [compartment s] → arachidonate [cytosol]. RCR40043, encoded by FABP1 or FABP2 or FABP3 or FABP5 or FABP6 or FABP7 or SLC27A1 or CD36 or SLC27A4 or FABP9 or FABP12 or SLC27A3 or FABP4 or SLC27A6. PMID 11788354, 12864740.
- arachidonate [cytosol] + ATP [cytosol] + H2O [cytosol] → ADP [cytosol] + arachidonate [compartment s] + Pi [cytosol]. RCR40203, encoded by ABCA1.
- arachidonate [compartment s] + Na+ [compartment s] → arachidonate [cytosol] + Na+ [cytosol]. RCR41600 (EC 6.2.1.-), encoded by SLC27A1 or SLC27A4 or SLC27A3 or SLC27A6. PMID 10479480, 12856180, 15522816.
- adrenic acid [compartment s] → adrenic acid [cytosol]. RCR40059, encoded by FABP1 or FABP2 or FABP3 or FABP5 or FABP6 or FABP7 or SLC27A1 or CD36 or SLC27A4 or FABP9 or FABP12 or SLC27A3 or FABP4 or SLC27A6. PMID 11788354, 12864740.
- adrenic acid [cytosol] + ATP [cytosol] + H2O [cytosol] → ADP [cytosol] + adrenic acid [compartment s] + Pi [cytosol]. RCR40204, encoded by ABCA1.
- adrenic acid [compartment s] + Na+ [compartment s] → adrenic acid [cytosol] + Na+ [cytosol]. RCR41601 (EC 6.2.1.-), encoded by SLC27A1 or SLC27A4 or SLC27A3 or SLC27A6. PMID 10479480, 12856180, 15522816.
- (9E)-tetradecenoic acid [compartment s] → (9E)-tetradecenoic acid [cytosol]. RCR40078, encoded by FABP1 or FABP2 or FABP3 or FABP5 or FABP6 or FABP7 or SLC27A1 or CD36 or SLC27A4 or FABP9 or FABP12 or SLC27A3 or FABP4 or SLC27A6.
- (9E)-tetradecenoic acid [cytosol] + ATP [cytosol] + H2O [cytosol] → (9E)-tetradecenoic acid [compartment s] + ADP [cytosol] + Pi [cytosol]. RCR40180, encoded by ABCA1.
- (7Z)-tetradecenoic acid [compartment s] → (7Z)-tetradecenoic acid [cytosol]. RCR40079, encoded by FABP1 or FABP2 or FABP3 or FABP5 or FABP6 or FABP7 or SLC27A1 or CD36 or SLC27A4 or FABP9 or FABP12 or SLC27A3 or FABP4 or SLC27A6.
- (7Z)-tetradecenoic acid [cytosol] + ATP [cytosol] + H2O [cytosol] → (7Z)-tetradecenoic acid [compartment s] + ADP [cytosol] + Pi [cytosol]. RCR40181, encoded by ABCA1.
- 7-palmitoleic acid [compartment s] → 7-palmitoleic acid [cytosol]. RCR40080, encoded by FABP1 or FABP2 or FABP3 or FABP5 or FABP6 or FABP7 or SLC27A1 or CD36 or SLC27A4 or FABP9 or FABP12 or SLC27A3 or FABP4 or SLC27A6.
- 7-palmitoleic acid [cytosol] + ATP [cytosol] + H2O [cytosol] → 7-palmitoleic acid [compartment s] + ADP [cytosol] + Pi [cytosol]. RCR40182, encoded by ABCA1.
- (10Z)-heptadecenoic acid [compartment s] → (10Z)-heptadecenoic acid [cytosol]. RCR40081, encoded by FABP1 or FABP2 or FABP3 or FABP5 or FABP6 or FABP7 or SLC27A1 or CD36 or SLC27A4 or FABP9 or FABP12 or SLC27A3 or FABP4 or SLC27A6.
- (10Z)-heptadecenoic acid [cytosol] + ATP [cytosol] + H2O [cytosol] → (10Z)-heptadecenoic acid [compartment s] + ADP [cytosol] + Pi [cytosol]. RCR40183, encoded by ABCA1.
- 9-heptadecylenic acid [compartment s] → 9-heptadecylenic acid [cytosol]. RCR40082, encoded by FABP1 or FABP2 or FABP3 or FABP5 or FABP6 or FABP7 or SLC27A1 or CD36 or SLC27A4 or FABP9 or FABP12 or SLC27A3 or FABP4 or SLC27A6.
- 9-heptadecylenic acid [cytosol] + ATP [cytosol] + H2O [cytosol] → 9-heptadecylenic acid [compartment s] + ADP [cytosol] + Pi [cytosol]. RCR40184, encoded by ABCA1.
- (13Z)-octadecenoic acid [compartment s] → (13Z)-octadecenoic acid [cytosol]. RCR40083, encoded by FABP1 or FABP2 or FABP3 or FABP5 or FABP6 or FABP7 or SLC27A1 or CD36 or SLC27A4 or FABP9 or FABP12 or SLC27A3 or FABP4 or SLC27A6.
- (13Z)-octadecenoic acid [cytosol] + ATP [cytosol] + H2O [cytosol] → (13Z)-octadecenoic acid [compartment s] + ADP [cytosol] + Pi [cytosol]. RCR40185, encoded by ABCA1.
- cis-vaccenic acid [compartment s] → cis-vaccenic acid [cytosol]. RCR40084, encoded by FABP1 or FABP2 or FABP3 or FABP5 or FABP6 or FABP7 or SLC27A1 or CD36 or SLC27A4 or FABP9 or FABP12 or SLC27A3 or FABP4 or SLC27A6. PMID 11788354, 12864740.
- ATP [cytosol] + cis-vaccenic acid [cytosol] + H2O [cytosol] → ADP [cytosol] + cis-vaccenic acid [compartment s] + Pi [cytosol]. RCR40186, encoded by ABCA1.
- (7Z)-octadecenoic acid [compartment s] → (7Z)-octadecenoic acid [cytosol]. RCR40085, encoded by FABP1 or FABP2 or FABP3 or FABP5 or FABP6 or FABP7 or SLC27A1 or CD36 or SLC27A4 or FABP9 or FABP12 or SLC27A3 or FABP4 or SLC27A6.
- (7Z)-octadecenoic acid [cytosol] + ATP [cytosol] + H2O [cytosol] → (7Z)-octadecenoic acid [compartment s] + ADP [cytosol] + Pi [cytosol]. RCR40187, encoded by ABCA1.
- (6Z,9Z)-octadecadienoic acid [compartment s] → (6Z,9Z)-octadecadienoic acid [cytosol]. RCR40086, encoded by FABP1 or FABP2 or FABP3 or FABP5 or FABP6 or FABP7 or SLC27A1 or CD36 or SLC27A4 or FABP9 or FABP12 or SLC27A3 or FABP4 or SLC27A6. PMID 11788354, 12864740.
- (6Z,9Z)-octadecadienoic acid [cytosol] + ATP [cytosol] + H2O [cytosol] → (6Z,9Z)-octadecadienoic acid [compartment s] + ADP [cytosol] + Pi [cytosol]. RCR40188, encoded by ABCA1.
- (13Z)-eicosenoic acid [compartment s] → (13Z)-eicosenoic acid [cytosol]. RCR40087, encoded by FABP1 or FABP2 or FABP3 or FABP5 or FABP6 or FABP7 or SLC27A1 or CD36 or SLC27A4 or FABP9 or FABP12 or SLC27A3 or FABP4 or SLC27A6.
- (13Z)-eicosenoic acid [cytosol] + ATP [cytosol] + H2O [cytosol] → (13Z)-eicosenoic acid [compartment s] + ADP [cytosol] + Pi [cytosol]. RCR40189, encoded by ABCA1.
- cis-gondoic acid [compartment s] → cis-gondoic acid [cytosol]. RCR40088, encoded by FABP1 or FABP2 or FABP3 or FABP5 or FABP6 or FABP7 or SLC27A1 or CD36 or SLC27A4 or FABP9 or FABP12 or SLC27A3 or FABP4 or SLC27A6.
- ATP [cytosol] + cis-gondoic acid [cytosol] + H2O [cytosol] → ADP [cytosol] + cis-gondoic acid [compartment s] + Pi [cytosol]. RCR40190, encoded by ABCA1.
- 9-eicosenoic acid [compartment s] → 9-eicosenoic acid [cytosol]. RCR40089, encoded by FABP1 or FABP2 or FABP3 or FABP5 or FABP6 or FABP7 or SLC27A1 or CD36 or SLC27A4 or FABP9 or FABP12 or SLC27A3 or FABP4 or SLC27A6.
- 9-eicosenoic acid [cytosol] + ATP [cytosol] + H2O [cytosol] → 9-eicosenoic acid [compartment s] + ADP [cytosol] + Pi [cytosol]. RCR40191, encoded by ABCA1.
- 8,11-eicosadienoic acid [compartment s] → 8,11-eicosadienoic acid [cytosol]. RCR40090, encoded by FABP1 or FABP2 or FABP3 or FABP5 or FABP6 or FABP7 or SLC27A1 or CD36 or SLC27A4 or FABP9 or FABP12 or SLC27A3 or FABP4 or SLC27A6.
- 8,11-eicosadienoic acid [cytosol] + ATP [cytosol] + H2O [cytosol] → 8,11-eicosadienoic acid [compartment s] + ADP [cytosol] + Pi [cytosol]. RCR40192, encoded by ABCA1.
- behenic acid [compartment s] → behenic acid [cytosol]. RCR40091, encoded by FABP1 or FABP2 or FABP3 or FABP5 or FABP6 or FABP7 or SLC27A1 or CD36 or SLC27A4 or FABP9 or FABP12 or SLC27A3 or FABP4 or SLC27A6.
- ATP [cytosol] + behenic acid [cytosol] + H2O [cytosol] → ADP [cytosol] + behenic acid [compartment s] + Pi [cytosol]. RCR40193, encoded by ABCA1.
- cis-erucic acid [compartment s] → cis-erucic acid [cytosol]. RCR40092, encoded by FABP1 or FABP2 or FABP3 or FABP5 or FABP6 or FABP7 or SLC27A1 or CD36 or SLC27A4 or FABP9 or FABP12 or SLC27A3 or FABP4 or SLC27A6.
- ATP [cytosol] + cis-erucic acid [cytosol] + H2O [cytosol] → ADP [cytosol] + cis-erucic acid [compartment s] + Pi [cytosol]. RCR40194, encoded by ABCA1.
- cis-cetoleic acid [compartment s] → cis-cetoleic acid [cytosol]. RCR40093, encoded by FABP1 or FABP2 or FABP3 or FABP5 or FABP6 or FABP7 or SLC27A1 or CD36 or SLC27A4 or FABP9 or FABP12 or SLC27A3 or FABP4 or SLC27A6.
- ATP [cytosol] + cis-cetoleic acid [cytosol] + H2O [cytosol] → ADP [cytosol] + cis-cetoleic acid [compartment s] + Pi [cytosol]. RCR40195, encoded by ABCA1.
- cerotic acid [compartment s] → cerotic acid [cytosol]. RCR40094, encoded by FABP1 or FABP2 or FABP3 or FABP5 or FABP6 or FABP7 or SLC27A1 or CD36 or SLC27A4 or FABP9 or FABP12 or SLC27A3 or FABP4 or SLC27A6. PMID 11788354, 12864740.
- ATP [cytosol] + cerotic acid [cytosol] + H2O [cytosol] → ADP [cytosol] + cerotic acid [compartment s] + Pi [cytosol]. RCR40196, encoded by ABCA1.
- (9Z,12Z,15Z,18Z,21Z)-TPA [compartment s] → (9Z,12Z,15Z,18Z,21Z)-TPA [cytosol]. RCR40095, encoded by FABP1 or FABP2 or FABP3 or FABP5 or FABP6 or FABP7 or SLC27A1 or CD36 or SLC27A4 or FABP9 or FABP12 or SLC27A3 or FABP4 or SLC27A6. PMID 11788354, 12864740.
- (9Z,12Z,15Z,18Z,21Z)-TPA [cytosol] + ATP [cytosol] + H2O [cytosol] → (9Z,12Z,15Z,18Z,21Z)-TPA [compartment s] + ADP [cytosol] + Pi [cytosol]. RCR40197, encoded by ABCA1.
- (6Z,9Z,12Z,15Z,18Z,21Z)-THA [compartment s] → (6Z,9Z,12Z,15Z,18Z,21Z)-THA [cytosol]. RCR40096, encoded by FABP1 or FABP2 or FABP3 or FABP5 or FABP6 or FABP7 or SLC27A1 or CD36 or SLC27A4 or FABP9 or FABP12 or SLC27A3 or FABP4 or SLC27A6. PMID 11788354, 12864740.
- (6Z,9Z,12Z,15Z,18Z,21Z)-THA [cytosol] + ATP [cytosol] + H2O [cytosol] → (6Z,9Z,12Z,15Z,18Z,21Z)-THA [compartment s] + ADP [cytosol] + Pi [cytosol]. RCR40198, encoded by ABCA1.
- (11Z,14Z,17Z)-eicosatrienoic acid [compartment s] → (11Z,14Z,17Z)-eicosatrienoic acid [cytosol]. RCR40097, encoded by FABP1 or FABP2 or FABP3 or FABP5 or FABP6 or FABP7 or SLC27A1 or CD36 or SLC27A4 or FABP9 or FABP12 or SLC27A3 or FABP4 or SLC27A6.
- (11Z,14Z,17Z)-eicosatrienoic acid [cytosol] + ATP [cytosol] + H2O [cytosol] → (11Z,14Z,17Z)-eicosatrienoic acid [compartment s] + ADP [cytosol] + Pi [cytosol]. RCR40199, encoded by ABCA1.
- 13,16,19-docosatrienoic acid [compartment s] → 13,16,19-docosatrienoic acid [cytosol]. RCR40098, encoded by FABP1 or FABP2 or FABP3 or FABP5 or FABP6 or FABP7 or SLC27A1 or CD36 or SLC27A4 or FABP9 or FABP12 or SLC27A3 or FABP4 or SLC27A6.
- 13,16,19-docosatrienoic acid [cytosol] + ATP [cytosol] + H2O [cytosol] → 13,16,19-docosatrienoic acid [compartment s] + ADP [cytosol] + Pi [cytosol]. RCR40200, encoded by ABCA1.
- 10,13,16,19-docosatetraenoic acid [compartment s] → 10,13,16,19-docosatetraenoic acid [cytosol]. RCR40099, encoded by FABP1 or FABP2 or FABP3 or FABP5 or FABP6 or FABP7 or SLC27A1 or CD36 or SLC27A4 or FABP9 or FABP12 or SLC27A3 or FABP4 or SLC27A6.
- 10,13,16,19-docosatetraenoic acid [cytosol] + ATP [cytosol] + H2O [cytosol] → 10,13,16,19-docosatetraenoic acid [compartment s] + ADP [cytosol] + Pi [cytosol]. RCR40201, encoded by ABCA1.
- 12,15,18,21-tetracosatetraenoic acid [compartment s] → 12,15,18,21-tetracosatetraenoic acid [cytosol]. RCR40100, encoded by FABP1 or FABP2 or FABP3 or FABP5 or FABP6 or FABP7 or SLC27A1 or CD36 or SLC27A4 or FABP9 or FABP12 or SLC27A3 or FABP4 or SLC27A6.
- 12,15,18,21-tetracosatetraenoic acid [cytosol] + ATP [cytosol] + H2O [cytosol] → 12,15,18,21-tetracosatetraenoic acid [compartment s] + ADP [cytosol] + Pi [cytosol]. RCR40202, encoded by ABCA1.
- (9Z,12Z,15Z,18Z)-TTA [compartment s] → (9Z,12Z,15Z,18Z)-TTA [cytosol]. RCR40101, encoded by FABP1 or FABP2 or FABP3 or FABP5 or FABP6 or FABP7 or SLC27A1 or CD36 or SLC27A4 or FABP9 or FABP12 or SLC27A3 or FABP4 or SLC27A6. PMID 11788354, 12864740.
- (9Z,12Z,15Z,18Z)-TTA [cytosol] + ATP [cytosol] + H2O [cytosol] → (9Z,12Z,15Z,18Z)-TTA [compartment s] + ADP [cytosol] + Pi [cytosol]. RCR40205, encoded by ABCA1.
- (6Z,9Z,12Z,15Z,18Z)-TPA [compartment s] → (6Z,9Z,12Z,15Z,18Z)-TPA [cytosol]. RCR40102, encoded by FABP1 or FABP2 or FABP3 or FABP5 or FABP6 or FABP7 or SLC27A1 or CD36 or SLC27A4 or FABP9 or FABP12 or SLC27A3 or FABP4 or SLC27A6. PMID 11788354, 12864740.
- (6Z,9Z,12Z,15Z,18Z)-TPA [cytosol] + ATP [cytosol] + H2O [cytosol] → (6Z,9Z,12Z,15Z,18Z)-TPA [compartment s] + ADP [cytosol] + Pi [cytosol]. RCR40206, encoded by ABCA1.
- (4Z,7Z,10Z,13Z,16Z)-DPA [compartment s] → (4Z,7Z,10Z,13Z,16Z)-DPA [cytosol]. RCR40103, encoded by FABP1 or FABP2 or FABP3 or FABP5 or FABP6 or FABP7 or SLC27A1 or CD36 or SLC27A4 or FABP9 or FABP12 or SLC27A3 or FABP4 or SLC27A6. PMID 11788354, 12864740.
- (4Z,7Z,10Z,13Z,16Z)-DPA [cytosol] + ATP [cytosol] + H2O [cytosol] → (4Z,7Z,10Z,13Z,16Z)-DPA [compartment s] + ADP [cytosol] + Pi [cytosol]. RCR40207, encoded by ABCA1.
- (11Z,14Z)-eicosadienoic acid [compartment s] → (11Z,14Z)-eicosadienoic acid [cytosol]. RCR40104, encoded by FABP1 or FABP2 or FABP3 or FABP5 or FABP6 or FABP7 or SLC27A1 or CD36 or SLC27A4 or FABP9 or FABP12 or SLC27A3 or FABP4 or SLC27A6.
- (11Z,14Z)-eicosadienoic acid [cytosol] + ATP [cytosol] + H2O [cytosol] → (11Z,14Z)-eicosadienoic acid [compartment s] + ADP [cytosol] + Pi [cytosol]. RCR40208, encoded by ABCA1.
- (13Z,16Z)-docosadienoic acid [compartment s] → (13Z,16Z)-docosadienoic acid [cytosol]. RCR40105, encoded by FABP1 or FABP2 or FABP3 or FABP5 or FABP6 or FABP7 or SLC27A1 or CD36 or SLC27A4 or FABP9 or FABP12 or SLC27A3 or FABP4 or SLC27A6.
- (13Z,16Z)-docosadienoic acid [cytosol] + ATP [cytosol] + H2O [cytosol] → (13Z,16Z)-docosadienoic acid [compartment s] + ADP [cytosol] + Pi [cytosol]. RCR40209, encoded by ABCA1.
- 10,13,16-docosatriynoic acid [compartment s] → 10,13,16-docosatriynoic acid [cytosol]. RCR40106, encoded by FABP1 or FABP2 or FABP3 or FABP5 or FABP6 or FABP7 or SLC27A1 or CD36 or SLC27A4 or FABP9 or FABP12 or SLC27A3 or FABP4 or SLC27A6.
- 10,13,16-docosatriynoic acid [cytosol] + ATP [cytosol] + H2O [cytosol] → 10,13,16-docosatriynoic acid [compartment s] + ADP [cytosol] + Pi [cytosol]. RCR40210, encoded by ABCA1.
- ascorbate [cytosol] ⇌ ascorbate [compartment s]. RCR40143, no gene assigned.
- ascorbate [compartment s] + Na+ [compartment s] → ascorbate [cytosol] + Na+ [cytosol]. RCR40989, encoded by SLC23A2 or SLC23A1.
- ascorbate [compartment s] + 2 Na+ [compartment s] → ascorbate [cytosol] + 2 Na+ [cytosol]. RCR41506, encoded by SLC23A2 or SLC23A1.
- deoxyuridine [cytosol] ⇌ deoxyuridine [compartment s]. RCR40219, encoded by SLC29A1 or SLC29A2. PMID 10899995.
- deoxyuridine [compartment s] + Na+ [compartment s] → deoxyuridine [cytosol] + Na+ [cytosol]. RCR41508, encoded by SLC28A1 or SLC28A2 or SLC28A3. PMID 10772724, 12856181.
- H+ [compartment s] + zinc [compartment s] → H+ [cytosol] + zinc [cytosol]. RCR40264, encoded by SLC11A2 or SLC39A6 or SLC39A4 or SLC39A8 or SLC39A3 or SLC39A1 or SLC39A14 or SLC39A5 or SLC39A2 or SLC7A6 or SLC39A10.
- zinc [cytosol] → zinc [compartment s]. RCR40278, encoded by SLC30A1.
- deoxyinosine [cytosol] → deoxyinosine [compartment s]. RCR40277, encoded by SLC29A1 or SLC29A2. PMID 10899995.
- deoxyinosine [compartment s] + Na+ [compartment s] → deoxyinosine [cytosol] + Na+ [cytosol]. RCR41510, encoded by SLC28A2 or SLC28A3. PMID 10772724, 12856181.
- lauric acid [compartment s] → lauric acid [cytosol]. RCR40354, encoded by FABP1 or FABP2 or FABP3 or FABP5 or FABP6 or FABP7 or SLC27A1 or CD36 or SLC27A4 or FABP9 or FABP12 or SLC27A3 or FABP4 or SLC27A6.
- ATP [cytosol] + H2O [cytosol] + lauric acid [cytosol] → ADP [cytosol] + lauric acid [compartment s] + Pi [cytosol]. RCR40355, no gene assigned.
- tridecylic acid [compartment s] → tridecylic acid [cytosol]. RCR40356, encoded by FABP1 or FABP2 or FABP3 or FABP5 or FABP6 or FABP7 or SLC27A1 or CD36 or SLC27A4 or FABP9 or FABP12 or SLC27A3 or FABP4 or SLC27A6.
- ATP [cytosol] + H2O [cytosol] + tridecylic acid [cytosol] → ADP [cytosol] + Pi [cytosol] + tridecylic acid [compartment s]. RCR40357, encoded by ABCA1.
- myristic acid [compartment s] → myristic acid [cytosol]. RCR40358, encoded by FABP1 or FABP2 or FABP3 or FABP5 or FABP6 or FABP7 or SLC27A1 or CD36 or SLC27A4 or FABP9 or FABP12 or SLC27A3 or FABP4 or SLC27A6. PMID 10811962, 11161786.
- ATP [cytosol] + H2O [cytosol] + myristic acid [cytosol] → ADP [cytosol] + myristic acid [compartment s] + Pi [cytosol]. RCR40359, encoded by ABCA1.
- physeteric acid [compartment s] → physeteric acid [cytosol]. RCR40360, encoded by FABP1 or FABP2 or FABP3 or FABP5 or FABP6 or FABP7 or SLC27A1 or CD36 or SLC27A4 or FABP9 or FABP12 or SLC27A3 or FABP4 or SLC27A6.
- ATP [cytosol] + H2O [cytosol] + physeteric acid [cytosol] → ADP [cytosol] + physeteric acid [compartment s] + Pi [cytosol]. RCR40361, encoded by ABCA1.
- pentadecylic acid [compartment s] → pentadecylic acid [cytosol]. RCR40362, encoded by FABP1 or FABP2 or FABP3 or FABP5 or FABP6 or FABP7 or SLC27A1 or CD36 or SLC27A4 or FABP9 or FABP12 or SLC27A3 or FABP4 or SLC27A6.
- ATP [cytosol] + H2O [cytosol] + pentadecylic acid [cytosol] → ADP [cytosol] + pentadecylic acid [compartment s] + Pi [cytosol]. RCR40363, encoded by ABCA1.
- palmitolate [compartment s] → palmitolate [cytosol]. RCR40366, encoded by FABP1 or FABP2 or FABP3 or FABP5 or FABP6 or FABP7 or SLC27A1 or CD36 or SLC27A4 or FABP9 or FABP12 or SLC27A3 or FABP4 or SLC27A6. PMID 11788354, 12864740.
- ATP [cytosol] + H2O [cytosol] + palmitolate [cytosol] → ADP [cytosol] + palmitolate [compartment s] + Pi [cytosol]. RCR40367, encoded by ABCA1.
- margaric acid [compartment s] → margaric acid [cytosol]. RCR40368, encoded by FABP1 or FABP2 or FABP3 or FABP5 or FABP6 or FABP7 or SLC27A1 or CD36 or SLC27A4 or FABP9 or FABP12 or SLC27A3 or FABP4 or SLC27A6.
- ATP [cytosol] + H2O [cytosol] + margaric acid [cytosol] → ADP [cytosol] + margaric acid [compartment s] + Pi [cytosol]. RCR40369, encoded by ABCA1.
- stearate [compartment s] → stearate [cytosol]. RCR40370, encoded by FABP1 or FABP2 or FABP3 or FABP5 or FABP6 or FABP7 or SLC27A1 or CD36 or SLC27A4 or FABP9 or FABP12 or SLC27A3 or FABP4 or SLC27A6. PMID 11788354, 12864740.
- ATP [cytosol] + H2O [cytosol] + stearate [cytosol] → ADP [cytosol] + Pi [cytosol] + stearate [compartment s]. RCR40371, encoded by ABCA1.
- Na+ [compartment s] + stearate [compartment s] → Na+ [cytosol] + stearate [cytosol]. RCR41598 (EC 6.2.1.-), encoded by SLC27A1 or SLC27A4 or SLC27A3 or SLC27A6. PMID 12856180, 15522816.
- oleate [compartment s] → oleate [cytosol]. RCR40372, encoded by FABP1 or FABP2 or FABP3 or FABP5 or FABP6 or FABP7 or SLC27A1 or CD36 or SLC27A4 or FABP9 or FABP12 or SLC27A3 or FABP4 or SLC27A6. PMID 11788354, 12864740.
- ATP [cytosol] + H2O [cytosol] + oleate [cytosol] → ADP [cytosol] + oleate [compartment s] + Pi [cytosol]. RCR40373, encoded by ABCA1.
- Na+ [compartment s] + oleate [compartment s] → Na+ [cytosol] + oleate [cytosol]. RCR41597 (EC 6.2.1.-), encoded by SLC27A1 or SLC27A4 or SLC27A3 or SLC27A6. PMID 12856180, 15522816.
- elaidate [compartment s] → elaidate [cytosol]. RCR40374, encoded by FABP1 or FABP2 or FABP3 or FABP5 or FABP6 or FABP7 or SLC27A1 or CD36 or SLC27A4 or FABP9 or FABP12 or SLC27A3 or FABP4 or SLC27A6. PMID 11788354, 12864740.
- ATP [cytosol] + elaidate [cytosol] + H2O [cytosol] → ADP [cytosol] + elaidate [compartment s] + Pi [cytosol]. RCR40375, encoded by ABCA1.
- nonadecylic acid [compartment s] → nonadecylic acid [cytosol]. RCR40376, encoded by FABP1 or FABP2 or FABP3 or FABP5 or FABP6 or FABP7 or SLC27A1 or CD36 or SLC27A4 or FABP9 or FABP12 or SLC27A3 or FABP4 or SLC27A6.
- ATP [cytosol] + H2O [cytosol] + nonadecylic acid [cytosol] → ADP [cytosol] + nonadecylic acid [compartment s] + Pi [cytosol]. RCR40377, encoded by ABCA1.
- eicosanoate [compartment s] → eicosanoate [cytosol]. RCR40378, encoded by FABP1 or FABP2 or FABP3 or FABP5 or FABP6 or FABP7 or SLC27A1 or CD36 or SLC27A4 or FABP9 or FABP12 or SLC27A3 or FABP4 or SLC27A6. PMID 11788354, 12864740.
- ATP [cytosol] + eicosanoate [cytosol] + H2O [cytosol] → ADP [cytosol] + eicosanoate [compartment s] + Pi [cytosol]. RCR40379, encoded by ABCA1.
- eicosanoate [compartment s] + Na+ [compartment s] → eicosanoate [cytosol] + Na+ [cytosol]. RCR41599 (EC 6.2.1.-), encoded by SLC27A1 or SLC27A4 or SLC27A3 or SLC27A6. PMID 10479480, 12856180, 15522816.
- mead acid [compartment s] → mead acid [cytosol]. RCR40380, encoded by FABP1 or FABP2 or FABP3 or FABP5 or FABP6 or FABP7 or SLC27A1 or CD36 or SLC27A4 or FABP9 or FABP12 or SLC27A3 or FABP4 or SLC27A6.
- ATP [cytosol] + H2O [cytosol] + mead acid [cytosol] → ADP [cytosol] + mead acid [compartment s] + Pi [cytosol]. RCR40381, encoded by ABCA1.
- henicosanoic acid [compartment s] → henicosanoic acid [cytosol]. RCR40382, encoded by FABP1 or FABP2 or FABP3 or FABP5 or FABP6 or FABP7 or SLC27A1 or CD36 or SLC27A4 or FABP9 or FABP12 or SLC27A3 or FABP4 or SLC27A6.
- ATP [cytosol] + H2O [cytosol] + henicosanoic acid [cytosol] → ADP [cytosol] + henicosanoic acid [compartment s] + Pi [cytosol]. RCR40383, encoded by ABCA1.
- tricosanoic acid [compartment s] → tricosanoic acid [cytosol]. RCR40384, encoded by FABP1 or FABP2 or FABP3 or FABP5 or FABP6 or FABP7 or SLC27A1 or CD36 or SLC27A4 or FABP9 or FABP12 or SLC27A3 or FABP4 or SLC27A6.
- ATP [cytosol] + H2O [cytosol] + tricosanoic acid [cytosol] → ADP [cytosol] + Pi [cytosol] + tricosanoic acid [compartment s]. RCR40385, encoded by ABCA1.
- lignocerate [compartment s] → lignocerate [cytosol]. RCR40386, encoded by FABP1 or FABP2 or FABP3 or FABP5 or FABP6 or FABP7 or SLC27A1 or CD36 or SLC27A4 or FABP9 or FABP12 or SLC27A3 or FABP4 or SLC27A6. PMID 11788354, 12864740.
- ATP [cytosol] + H2O [cytosol] + lignocerate [cytosol] → ADP [cytosol] + lignocerate [compartment s] + Pi [cytosol]. RCR40387, encoded by ABCA1.
- lignocerate [compartment s] + Na+ [compartment s] → lignocerate [cytosol] + Na+ [cytosol]. RCR41603 (EC 6.2.1.-), encoded by SLC27A1 or SLC27A4 or SLC27A3 or SLC27A6. PMID 10479480, 12856180, 15522816.
- nervonic acid [compartment s] → nervonic acid [cytosol]. RCR40388, encoded by FABP1 or FABP2 or FABP3 or FABP5 or FABP6 or FABP7 or SLC27A1 or CD36 or SLC27A4 or FABP9 or FABP12 or SLC27A3 or FABP4 or SLC27A6. PMID 11788354, 12864740.
- ATP [cytosol] + H2O [cytosol] + nervonic acid [cytosol] → ADP [cytosol] + nervonic acid [compartment s] + Pi [cytosol]. RCR40389, encoded by ABCA1.
- Na+ [compartment s] + nervonic acid [compartment s] → Na+ [cytosol] + nervonic acid [cytosol]. RCR41604 (EC 6.2.1.-), encoded by SLC27A1 or SLC27A4 or SLC27A3 or SLC27A6. PMID 10479480, 12856180, 15522816.
- ximenic acid [compartment s] → ximenic acid [cytosol]. RCR40390, encoded by FABP1 or FABP2 or FABP3 or FABP5 or FABP6 or FABP7 or SLC27A1 or CD36 or SLC27A4 or FABP9 or FABP12 or SLC27A3 or FABP4 or SLC27A6.
- ATP [cytosol] + H2O [cytosol] + ximenic acid [cytosol] → ADP [cytosol] + Pi [cytosol] + ximenic acid [compartment s]. RCR40391, encoded by ABCA1.
- linolenate [compartment s] → linolenate [cytosol]. RCR40392, encoded by FABP1 or FABP2 or FABP3 or FABP5 or FABP6 or FABP7 or SLC27A1 or CD36 or SLC27A4 or FABP9 or FABP12 or SLC27A3 or FABP4 or SLC27A6. PMID 11788354, 12864740.
- ATP [cytosol] + H2O [cytosol] + linolenate [cytosol] → ADP [cytosol] + linolenate [compartment s] + Pi [cytosol]. RCR40393, encoded by ABCA1.
- stearidonic acid [compartment s] → stearidonic acid [cytosol]. RCR40394, encoded by FABP1 or FABP2 or FABP3 or FABP5 or FABP6 or FABP7 or SLC27A1 or CD36 or SLC27A4 or FABP9 or FABP12 or SLC27A3 or FABP4 or SLC27A6. PMID 11788354, 12864740.
- ATP [cytosol] + H2O [cytosol] + stearidonic acid [cytosol] → ADP [cytosol] + Pi [cytosol] + stearidonic acid [compartment s]. RCR40395, encoded by ABCA1.
- omega-3-arachidonic acid [compartment s] → omega-3-arachidonic acid [cytosol]. RCR40396, encoded by FABP1 or FABP2 or FABP3 or FABP5 or FABP6 or FABP7 or SLC27A1 or CD36 or SLC27A4 or FABP9 or FABP12 or SLC27A3 or FABP4 or SLC27A6. PMID 11788354, 12864740.
- ATP [cytosol] + H2O [cytosol] + omega-3-arachidonic acid [cytosol] → ADP [cytosol] + omega-3-arachidonic acid [compartment s] + Pi [cytosol]. RCR40397, encoded by ABCA1.
- EPA [compartment s] → EPA [cytosol]. RCR40398, encoded by FABP1 or FABP2 or FABP3 or FABP5 or FABP6 or FABP7 or SLC27A1 or CD36 or SLC27A4 or FABP9 or FABP12 or SLC27A3 or FABP4 or SLC27A6. PMID 11788354, 12864740.
- ATP [cytosol] + EPA [cytosol] + H2O [cytosol] → ADP [cytosol] + EPA [compartment s] + Pi [cytosol]. RCR40399, encoded by ABCA1.
- DPA [compartment s] → DPA [cytosol]. RCR40400, encoded by FABP1 or FABP2 or FABP3 or FABP5 or FABP6 or FABP7 or SLC27A1 or CD36 or SLC27A4 or FABP9 or FABP12 or SLC27A3 or FABP4 or SLC27A6. PMID 11788354, 12864740.
- ATP [cytosol] + DPA [cytosol] + H2O [cytosol] → ADP [cytosol] + DPA [compartment s] + Pi [cytosol]. RCR40401, encoded by ABCA1.
- DHA [compartment s] → DHA [cytosol]. RCR40402, encoded by FABP1 or FABP2 or FABP3 or FABP5 or FABP6 or FABP7 or SLC27A1 or CD36 or SLC27A4 or FABP9 or FABP12 or SLC27A3 or FABP4 or SLC27A6. PMID 11788354, 12864740.
- ATP [cytosol] + DHA [cytosol] + H2O [cytosol] → ADP [cytosol] + DHA [compartment s] + Pi [cytosol]. RCR40403, encoded by ABCA1.
- DHA [compartment s] + Na+ [compartment s] → DHA [cytosol] + Na+ [cytosol]. RCR41602 (EC 6.2.1.-), encoded by SLC27A1 or SLC27A4 or SLC27A3 or SLC27A6. PMID 10479480, 12856180, 15522816.
- linoleate [compartment s] → linoleate [cytosol]. RCR40404, encoded by FABP1 or FABP2 or FABP3 or FABP5 or FABP6 or FABP7 or SLC27A1 or CD36 or SLC27A4 or FABP9 or FABP12 or SLC27A3 or FABP4 or SLC27A6. PMID 11788354, 12864740.
- ATP [cytosol] + H2O [cytosol] + linoleate [cytosol] → ADP [cytosol] + linoleate [compartment s] + Pi [cytosol]. RCR40405, encoded by ABCA1.
- gamma-linolenate [compartment s] → gamma-linolenate [cytosol]. RCR40406, encoded by FABP1 or FABP2 or FABP3 or FABP5 or FABP6 or FABP7 or SLC27A1 or CD36 or SLC27A4 or FABP9 or FABP12 or SLC27A3 or FABP4 or SLC27A6. PMID 11788354, 12864740.
- ATP [cytosol] + gamma-linolenate [cytosol] + H2O [cytosol] → ADP [cytosol] + gamma-linolenate [compartment s] + Pi [cytosol]. RCR40407, encoded by ABCA1.
- dihomo-gamma-linolenate [compartment s] → dihomo-gamma-linolenate [cytosol]. RCR40408, encoded by FABP1 or FABP2 or FABP3 or FABP5 or FABP6 or FABP7 or SLC27A1 or CD36 or SLC27A4 or FABP9 or FABP12 or SLC27A3 or FABP4 or SLC27A6. PMID 11788354, 12864740.
- ATP [cytosol] + dihomo-gamma-linolenate [cytosol] + H2O [cytosol] → ADP [cytosol] + dihomo-gamma-linolenate [compartment s] + Pi [cytosol]. RCR40409, encoded by ABCA1.
- inositol [cytosol] ⇌ inositol [compartment s]. RCR40440, encoded by SLC2A13.
- H+ [compartment s] + inositol [compartment s] → H+ [cytosol] + inositol [cytosol]. RCR40899, encoded by SLC2A13. PMID 11500374, 12750891.
- cytidine [cytosol] ⇌ cytidine [compartment s]. RCR40459, encoded by SLC29A1 or SLC29A2. PMID 10722669, 12838422.
- cytidine [compartment s] + Na+ [compartment s] → cytidine [cytosol] + Na+ [cytosol]. RCR40991, encoded by SLC28A1. PMID 12856181.
- thymidine [cytosol] ⇌ thymidine [compartment s]. RCR40465, encoded by SLC29A1 or SLC29A2. PMID 10722669, 12838422, 9693094.
- Na+ [compartment s] + thymidine [compartment s] → Na+ [cytosol] + thymidine [cytosol]. RCR40986, encoded by SLC28A1. PMID 12856181.
- uridine [cytosol] ⇌ uridine [compartment s]. RCR40466, encoded by SLC29A1 or SLC29A2. PMID 10722669, 12838422.
- Na+ [compartment s] + uridine [compartment s] → Na+ [cytosol] + uridine [cytosol]. RCR41507, encoded by SLC28A1 or SLC28A2. PMID 12856181.
- guanosine [cytosol] ⇌ guanosine [compartment s]. RCR40467, encoded by SLC29A1 or SLC29A2. PMID 10722669, 12838422.
- guanosine [compartment s] + Na+ [compartment s] → guanosine [cytosol] + Na+ [cytosol]. RCR41000, encoded by SLC28A2 or SLC28A3. PMID 12856181.
- prostaglandin E2 [compartment s] → prostaglandin E2 [cytosol]. RCR40694, encoded by SLC22A1 or SLC22A2 or SLC22A3 or SLCO3A1 or SLCO2A1. PMID 12827517, 12883891, 9187257.
- ATP [cytosol] + H2O [cytosol] + prostaglandin E2 [cytosol] → ADP [cytosol] + Pi [cytosol] + prostaglandin E2 [compartment s]. RCR40881, encoded by ABCC4.
- deoxyadenosine [compartment s] + Na+ [compartment s] → deoxyadenosine [cytosol] + Na+ [cytosol]. RCR40992, encoded by SLC28A1.
- deoxyadenosine [cytosol] ⇌ deoxyadenosine [compartment s]. RCR41523, encoded by SLC29A1 or SLC29A2.
- deoxycytidine [compartment s] + Na+ [compartment s] → deoxycytidine [cytosol] + Na+ [cytosol]. RCR40993, encoded by SLC28A1. PMID 10772724, 12856181.
- deoxycytidine [cytosol] ⇌ deoxycytidine [compartment s]. RCR41524, encoded by SLC29A1 or SLC29A2. PMID 10899995.
- deoxyguanosine [compartment s] + Na+ [compartment s] → deoxyguanosine [cytosol] + Na+ [cytosol]. RCR40994, encoded by SLC28A2. PMID 10772724, 12856181.
- deoxyguanosine [cytosol] ⇌ deoxyguanosine [compartment s]. RCR41522, encoded by SLC29A1 or SLC29A2. PMID 10899995.